GCF_027691005.1 (pascalaldo/bigg_models_data): PHAs Metabolism
Organism: an organism or community that the file does not name
4 reactions.
The model file names no subsystems; reactions are grouped by the subsystem or pathway that their identifiers have in BiGG, VMH, KEGG or MetaCyc, so a group may be only a fragment of its pathway.

reaction | equation | compartment | EC | gene rule | PMID
ACSPHAC101: R 3 Hydroxyacid Acyl CoA Synthetase  C101 | 3 Hydroxy 4Z decenic acid + ATP + CoA → 3 Hydroxy 4Z decenoyl CoA + AMP + Diphosphate | cytosol | - | - | -
RECOAH26: 3 hydroxyacyl Coa dehydratase   R  3 hydroxy  4Z  decenyl CoA | 3 Hydroxy 4Z decenoyl CoA ⇌ 2 trans 4 cis decadienoyl CoA + H2O | cytosol | - | - | -
RHACOAR120: R  Hydroxyacyl CoANADP oxidoreductase | 3-Oxododecanoyl-CoA + H+ + NADPH ⇌ (R)-3-Hydroxydodecanoyl-CoA + NADP+ | cytosol | - | - | -
RHACOAE120: R hydroxy acyl CoA thioesterase  C120 | (R)-3-Hydroxydodecanoyl-CoA + H2O → 3 Hydroxydodecanoic acid + CoA + H+ | cytosol | - | - | -